One subsystem of iJR904 (JBEI/jqmm), a genome-scale metabolic model of Escherichia coli str. K-12 substr. MG1655: 5 reactions and 7 genes.

1. Glyoxalate carboligase, EC 4.1.1.47
   2 Glyoxylate + H => 2 Hydroxy 3 oxopropanoate + CO2  (cytosol)
   Genes: gcl

2. TRSAR, EC 1.1.1.60
   2 Hydroxy 3 oxopropanoate + H + Nicotinamide adenine dinucleotide reduced => R Glycerate + NAD+  (cytosol)
   Genes: garR or glxR

3. Glycerate kinase, EC 2.7.1.31
   ATP + R Glycerate => 3 Phospho D glycerate + ADP + H  (cytosol)
   Genes: glxK or garK

4. Glycolate dehydrogenase (NAD), EC 1.1.1.26, 1.1.1.29, 1.1.1.79
   Glyoxylate + H + Nicotinamide adenine dinucleotide reduced => Glycolate + NAD+  (cytosol)
   Genes: ghrB or ghrA

5. Glycolate dehydrogenase (NADP), EC 1.1.1.26
   Glyoxylate + H + Nicotinamide adenine dinucleotide phosphate reduced => Glycolate + NADP+  (cytosol)
   Genes: ghrA or ghrB

Genes: gcl, glxK, garK, ghrB, ghrA, garR, glxR

Subsystem: Glyoxylate Metabolism